A KEGG organism pathway
Organism: Helicobacter pylori UM299 (Prokaryotes > Bacteria > Campylobacterota > Helicobacter)
Genes are placed on KEGG's reference pathway by orthology. The organism may not use every step.

[Reactions]
1-Acyl-sn-glycerol 3-phosphate => Phosphatidate. Phosphatidate + CoA <=> 1-Acyl-sn-glycerol 3-phosphate + Acyl-CoA (R02241, EC 2.3.1.51). Catalysed by 1-acyl-sn-glycerol-3-phosphate acyltransferase: K749_05555.
Acyl phosphate + sn-Glycerol 3-phosphate => 1-Acyl-sn-glycerol 3-phosphate. Acyl phosphate + sn-Glycerol 3-phosphate <=> 1-Acyl-sn-glycerol 3-phosphate + Orthophosphate (R12241, EC 2.3.1.275). Catalysed by acyl phosphate:glycerol-3-phosphate acyltransferase: K749_06395.
1,2-Diacyl-sn-glycerol => Phosphatidate. ATP + 1,2-Diacyl-sn-glycerol <=> ADP + Phosphatidate (R02240, EC 2.7.1.107). Catalysed by diacylglycerol kinase (ATP): K749_02215.
Glycerol <=> D-Glyceraldehyde. Glycerol + NADP+ <=> D-Glyceraldehyde + NADPH + H+ (R01041, EC 1.1.1.2). Catalysed by alcohol dehydrogenase (NADP+): K749_00210.
Acyl-[acyl-carrier protein] => Acyl phosphate. Acyl-[acyl-carrier protein] + Orthophosphate <=> Acyl phosphate + Acyl-carrier protein (R12240, EC 2.3.1.274). Catalysed by phosphate acyltransferase: K749_04680.

Name of this pathway: Glycerolipid metabolism - Helicobacter pylori UM299
KEGG pathway hpym00561
Class: Metabolism > Lipid metabolism
